Fructose and mannose metabolism in Pseudolactococcus reticulitermitis
Subsystem of 2025039.0 (lanl/friendlyNets), a genome-scale metabolic model of Pseudolactococcus reticulitermitis. It holds 5 reactions and 8 genes.
The model file names no subsystems; reactions are grouped by the subsystem or pathway that their identifiers have in BiGG, VMH, KEGG or MetaCyc, so a group may be only a fragment of its pathway.

reaction | equation | compartment | EC | gene rule | PMID
rxn06578_c0: Protein-N(pai)-phosphohistidine:sugar N(pai)-phosphotransferase | L-Sorbose + Protein N-pros-phosphohistidine <-> L-Sorbose 1P + Protein histidine | cytosol | 2.7.1.69 | WP_094784314.1 | -
rxn01492_c0: ATP:D-fructose-1-phosphate 6-phosphotransferase | ATP + D-fructose-1-phosphate -> ADP + H+ + D-fructose-1,6-bisphosphate | cytosol | 2.7.1.56 | (WP_094783808.1 or WP_094784963.1 or WP_094784138.1) and (WP_094785283.1 or WP_094784138.1) | -
rxn03886_c0: D-sorbitol-6-phosphate:NAD 2-oxidoreductase | Sorbitol 6-phosphate + NAD <-> NADH + H+ + D-fructose-6-phosphate | cytosol | 1.1.1.140 | WP_094785306.1 | -
rxn01870_c0: D-Fructose 1-phosphate D-glyceraldehyde-3-phosphate-lyase | D-fructose-1-phosphate <-> D-Glyceraldehyde + Glycerone-phosphate | cytosol | 4.1.2.13 | WP_094784039.1 | -
rxn01329_c0: D-Mannose 6-phosphate 1,6-phosphomutase | D-mannose-6-phosphate <-> D-Mannose1-phosphate | cytosol | 5.4.2.8 | WP_094784781.1 | -